One subsystem of KBase model GCF_000174395.2, a genome-scale metabolic model of Enterococcus faecium DO: 28 reactions and 11 genes.
The model file names no subsystems; reactions are grouped by the subsystem or pathway that their identifiers have in BiGG, VMH, KEGG or MetaCyc, so a group may be only a fragment of its pathway.

1. biotin-carboxyl-carrier-protein:carbon-dioxide ligase (ADP-forming), EC 6.3.4.14
   ATP + H2CO3 + Holo-[carboxylase] <=> ADP + Phosphate + H+ + Carboxybiotin-carboxyl-carrier protein  (cytosol)
   Genes: HMPREF0351_10976 and HMPREF0351_12671 and HMPREF0351_10974

2. Dodecanoyl-[acyl-carrier protein]:malonyl-CoA C-acyltransferase(decarboxylating, oxoacyl- and enoyl-reducing), EC 1.3.1.9, 2.3.1.86
   NADH + 2 H+ + (2E)-Dodecenoyl-[acp] => NAD + Dodecanoyl-ACP  (cytosol)
   Genes: HMPREF0351_11295

3. dodecanoyl-[acyl-carrier-protein]:malonyl-[acyl-carrier-protein] C-acyltransferase (decarboxylating), EC 2.3.1.179, 2.3.1.180, 2.3.1.41
   Dodecanoyl-ACP + Malonyl-acyl-carrierprotein- => CO2 + 3-oxotetradecanoyl-acp + ACP  (cytosol)
   Genes: HMPREF0351_10969 and HMPREF0351_10973

4. (3R)-3-Hydroxytetradecanoyl-[acyl-carrier-protein]:NADP+ oxidoreductase, EC 1.1.1.100, 2.3.1.85, 2.3.1.86
   NADP + HMA <=> NADPH + 3-oxotetradecanoyl-acp  (cytosol)
   Genes: HMPREF0351_10126 and HMPREF0351_10972

5. [Acyl-carrier-protein] acetyltransferase
   CoA + H+ + hexadecanoyl-acp <=> Palmitoyl-CoA + ACP  (cytosol)
   Genes: HMPREF0351_10971 and HMPREF0351_10352

6. Malonyl-CoA:[acyl-carrier-protein] S-malonyltransferase, EC 2.3.1.39, 2.3.1.85, 2.3.1.86
   H+ + Malonyl-CoA + ACP <=> CoA + Malonyl-acyl-carrierprotein-  (cytosol)
   Genes: HMPREF0351_10352 and HMPREF0351_10971

7. butyryl-[acyl-carrier protein]:malonyl-[acyl-carrier-protein] C-acyltransferase (decarboxylating), EC 2.3.1.179, 2.3.1.180, 2.3.1.41
   Butyryl-ACP + Malonyl-acyl-carrierprotein- => CO2 + 3-Oxohexanoyl-[acp] + ACP  (cytosol)
   Genes: HMPREF0351_10969 and HMPREF0351_10973

8. (3R)-3-Hydroxyhexanoyl-[acyl-carrier-protein]:NADP+ oxidoreductase, EC 1.1.1.100, 2.3.1.85, 2.3.1.86
   NADP + D-3-Hydroxyhexanoyl-[acp] <=> NADPH + 3-Oxohexanoyl-[acp]  (cytosol)
   Genes: HMPREF0351_10126 and HMPREF0351_10972

9. acetyl-CoA:[acyl-carrier-protein] S-acetyltransferase, EC 2.3.1.179, 2.3.1.180, 2.3.1.38
   Acetyl-CoA + ACP <=> CoA + Acetyl-ACP  (cytosol)
   Genes: HMPREF0351_10969 and HMPREF0351_10973

10. Acyl-[acyl-carrier-protein]:malonyl-[acyl-carrier-protein] C-acyltransferase (decarboxylating), EC 2.3.1.179, 2.3.1.180, 2.3.1.41
   Malonyl-acyl-carrierprotein- + Acetyl-ACP => CO2 + Acetoacetyl-ACP + ACP  (cytosol)
   Genes: HMPREF0351_10969 and HMPREF0351_10973

11. (3R)-3-Hydroxybutanoyl-[acyl-carrier protein]:NADP+ oxidoreductase, EC 1.1.1.100, 2.3.1.85, 2.3.1.86
   NADP + (R)-3-Hydroxybutanoyl-[acyl-carrier protein] <=> NADPH + Acetoacetyl-ACP  (cytosol)
   Genes: HMPREF0351_10126 and HMPREF0351_10972

12. hexanoyl-[acyl-carrier protein]:malonyl-[acyl-carrier-protein] C-acyltransferase (decarboxylating), EC 2.3.1.179, 2.3.1.180, 2.3.1.41
   H+ + Hexanoyl-ACP + Malonyl-acyl-carrierprotein- => CO2 + 3-oxooctanoyl-acp + ACP  (cytosol)
   Genes: HMPREF0351_10969 and HMPREF0351_10973

13. (3R)-3-Hydroxyoctanoyl-[acyl-carrier-protein]:NADP+ oxidoreductase, EC 1.1.1.100, 2.3.1.85, 2.3.1.86
   NADP + (R)-3-Hydroxyoctanoyl-[acyl-carrier protein] <=> NADPH + H+ + 3-oxooctanoyl-acp  (cytosol)
   Genes: HMPREF0351_10126 and HMPREF0351_10972

14. Decanoyl-[acyl-carrier protein]:malonyl-[acyl-carrier-protein] C-acyltransferase (decarboxylating), EC 2.3.1.179, 2.3.1.180, 2.3.1.41
   Decanoyl-ACP + Malonyl-acyl-carrierprotein- => CO2 + 3-oxododecanoyl-acp + ACP  (cytosol)
   Genes: HMPREF0351_10969 and HMPREF0351_10973

15. (3R)-3-Hydroxydodecanoyl-[acyl-carrier-protein]:NADP+ oxidoreductase, EC 1.1.1.100, 2.3.1.85, 2.3.1.86
   NADP + D-3-Hydroxydodecanoyl-[acp] <=> NADPH + 3-oxododecanoyl-acp  (cytosol)
   Genes: HMPREF0351_10126 and HMPREF0351_10972

16. Tetradecanoyl-[acyl-carrier protein]:malonyl-[acyl-carrier-protein] C-acyltransferase (decarboxylating), EC 2.3.1.179, 2.3.1.180, 2.3.1.41
   Myristoyl-ACP + Malonyl-acyl-carrierprotein- => CO2 + 3-oxohexadecanoyl-acp + ACP  (cytosol)
   Genes: HMPREF0351_10969 and HMPREF0351_10973

17. (3R)-3-Hydroxypalmitoyl-[acyl-carrier-protein]:NADP+ oxidoreductase, EC 1.1.1.100, 2.3.1.85, 2.3.1.86
   NADP + R-3-hydroxypalmitoyl-acyl-carrierprotein- <=> NADPH + 3-oxohexadecanoyl-acp  (cytosol)
   Genes: HMPREF0351_10126 and HMPREF0351_10972

18. Octanoyl-[acyl-carrier protein]:malonyl-[acyl-carrier-protein] C-acyltransferase (decarboxylating), EC 2.3.1.179, 2.3.1.180, 2.3.1.41
   Octanoyl-ACP + Malonyl-acyl-carrierprotein- => CO2 + 3-oxodecanoyl-acp + ACP  (cytosol)
   Genes: HMPREF0351_10969 and HMPREF0351_10973

19. (3R)-3-Hydroxydecanoyl-[acyl-carrier-protein]:NADP+ oxidoreductase, EC 1.1.1.100, 2.3.1.85, 2.3.1.86
   NADP + (R)-3-Hydroxydecanoyl-[acyl-carrier protein] <=> NADPH + H+ + 3-oxodecanoyl-acp  (cytosol)
   Genes: HMPREF0351_10126 and HMPREF0351_10972

20. Decanoyl-[acyl-carrier protein]:malonyl-CoA C-acyltransferase(decarboxylating, oxoacyl- and enoyl-reducing), EC 1.3.1.9, 2.3.1.86
   NADH + 2 H+ + (2E)-Decenoyl-[acp] => NAD + Decanoyl-ACP  (cytosol)
   Genes: HMPREF0351_11295

21. Butyryl-[acyl-carrier protein]:malonyl-CoA C-acyltransferase(decarboxylating, oxoacyl- and enoyl-reducing), EC 1.3.1.9, 2.3.1.86
   NADH + 2 H+ + But-2-enoyl-[acyl-carrier protein] => NAD + Butyryl-ACP  (cytosol)
   Genes: HMPREF0351_11295

22. rxn07579, EC 1.3.1.-, 1.3.1.9
   NADH + H+ + (2E)-Octadecenoyl-[acp] <=> NAD + Stearoyl-[acyl-carrier protein]  (cytosol)
   Genes: HMPREF0351_11295

23. fatty-acid--CoA ligase (hexadecenoate), peroxisomal
   ATP + CoA + hexadecenoate => PPi + AMP + Hexadecenoyl-CoA  (cytosol)
   Genes: HMPREF0351_11403

24. Octanoyl-[acyl-carrier protein]:malonyl-CoA C-acyltransferase(decarboxylating, oxoacyl- and enoyl-reducing), EC 1.3.1.9, 2.3.1.86
   NADH + H+ + (2E)-Octenoyl-[acp] => NAD + Octanoyl-ACP  (cytosol)
   Genes: HMPREF0351_11295

25. Palmitate:CoA ligase (AMP-forming), EC 6.2.1.3
   ATP + CoA + Palmitate => PPi + AMP + H+ + Palmitoyl-CoA  (cytosol)
   Genes: HMPREF0351_11403

26. Hexadecanoyl-[acyl-carrier protein]:malonyl-CoA C-acyltransferase(decarboxylating, oxoacyl- and enoyl-reducing), EC 1.3.1.9, 2.3.1.86
   NADH + H+ + (2E)-Hexadecenoyl-[acp] => NAD + hexadecanoyl-acp  (cytosol)
   Genes: HMPREF0351_11295

27. Tetradecanoyl-[acyl-carrier protein]:malonyl-CoA C-acyltransferase(decarboxylating, oxoacyl- and enoyl-reducing), EC 1.3.1.9, 2.3.1.86
   NADH + 2 H+ + (2E)-Tetradecenoyl-[acp] => NAD + Myristoyl-ACP  (cytosol)
   Genes: HMPREF0351_11295

28. Hexanoyl-[acyl-carrier protein]:malonyl-CoA C-acyltransferase(decarboxylating, oxoacyl- and enoyl-reducing), EC 1.3.1.9, 2.3.1.86
   NADH + H+ + (2E)-Hexenoyl-[acp] => NAD + Hexanoyl-ACP  (cytosol)
   Genes: HMPREF0351_11295

Genes: HMPREF0351_10969, HMPREF0351_10973, HMPREF0351_10976, HMPREF0351_12671, HMPREF0351_10974, HMPREF0351_11295, HMPREF0351_10971, HMPREF0351_10352, HMPREF0351_10126, HMPREF0351_10972, HMPREF0351_11403

Subsystem: Fatty acid biosynthesis